1682.258 (emmamglass/ProbioticsAndWomensHealth): Folate biosynthesis
Organism: Bifidobacterium longum subsp. infantis
14 reactions and 15 genes.
The model file names no subsystems; reactions are grouped by the subsystem or pathway that their identifiers have in BiGG, VMH, KEGG or MetaCyc, so a group may be only a fragment of its pathway.
Gene identifiers with a prefix, such as rha:RHA1_ro06665, appear to be sequence matches in KEGG and can belong to other species.

1. Aminodeoxychorismate Synthase (rxn20499_c), EC 2.6.1.85
   Chorismate + L-Glutamine <=> ADC + L-Glutamate  (cytosol)
   Genes: rha:RHA1_ro06665 or bln:Blon_0385 or bln:Blon_0076

2. 7,8-dihydrofolate synthetase (rxn19488_c), EC 6.3.2.12, 6.3.2.17
   Dihydropteroate + ATP + L-Glutamate => Dihydrofolate + ADP + Phosphate + H+  (cytosol)
   Genes: blj:BLD_0218

3. Aminodeoxychorismate Lyase (rxn19071_c), EC 4.1.3.38
   ADC => ABEE + Pyruvate + H+  (cytosol)
   Genes: bln:Blon_0384

4. (2-amino-4-hydroxy-7,8-dihydropteridin-6-yl)methyl-diphosphate:4-aminobenzoate 2-amino-4-hydroxydihydropteridine-6-methenyltransferase (rxn30380_c), EC 2.5.1.15
   ABEE + 2-Amino-4-hydroxy-6-hydroxymethyl-7-8-dihydropteridinediphosphate => PPi + Dihydropteroate  (cytosol)
   Genes: blk:BLNIAS_00473

5. 2-Amino-4-hydroxy-6-hydroxymethyl-7,8-dihydropteridine:4- (rxn30369_c), EC 2.5.1.15
   ABEE + 6-hydroxymethyl dihydropterin <=> H2O + Dihydropteroate  (cytosol)
   Genes: blk:BLNIAS_00473

6. 7-carboxy-7-carbaguanine:ammonia ligase (ADP-forming) (rxn16824_c), EC 6.3.4.20
   2-amino-4-oxo-4,7-dihydro-3H-pyrrolo[2,3-d]pyrimidine-5-carboxylate + ATP + NH3 => 7-Cyano-7-deazaguanine + H2O + ADP + Phosphate + H+  (cytosol)
   Genes: bln:Blon_1859

7. Molybdenum Cofactor Biosynthesis Protein 1 (rxn24829_c), EC 4.1.99.18
   H2O + GTP => 8-amino-2,12,12-trihydroxy-4,4a,5a,6,9,10,11,11a,12,12a-decahydro-[1,3,2]dioxaphosphinino[4',5':5,6]pyrano[3,2-g]pteridine 2-oxide + PPi + H+  (cytosol)
   Genes: mtuh:I917_06110 or gfe:Gferi_20815

8. Gtp 8,9-Hydrolase (rxn00302_c), EC 3.5.4.16
   H2O + GTP => Formamidopyrimidine nucleoside triphosphate + H+  (cytosol)
   Genes: blk:BLNIAS_00472 or lba:Lebu_1884

9. Formamidopyrimidine Nucleoside Triphosphate Amidohydrolase (rxn03419_c), EC 3.5.4.16
   H2O + Formamidopyrimidine nucleoside triphosphate <=> 2,5-Diaminopyrimidine nucleoside triphosphate + Formate + H+  (cytosol)
   Genes: blk:BLNIAS_00472 or lba:Lebu_1884

10. 2,5-Diaminopyrimidine Nucleoside Triphosphate Mutase (rxn03421_c), EC 3.5.4.16
   2,5-Diaminopyrimidine nucleoside triphosphate <=> 2,5-Diamino-6-(5'-triphosphoryl-3',4'-trihydroxy-2'-oxopentyl)- amino-4-oxopyrimidine  (cytosol)
   Genes: blk:BLNIAS_00472 or lba:Lebu_1884

11. 2-Amino-4-Hydroxy-6-(Erythro-1,2,3-Trihydroxypropyl) Dihydropteridine Triphosphate Hydrolase (rxn03174_c), EC 3.5.4.16
   2,5-Diamino-6-(5'-triphosphoryl-3',4'-trihydroxy-2'-oxopentyl)- amino-4-oxopyrimidine => H2O + 7,8-Dihydroneopterin 3'-triphosphate  (cytosol)
   Genes: blk:BLNIAS_00472 or lba:Lebu_1884

12. 2-Amino-4-Hydroxy-6-(Erythro-1,2,3-Trihydroxypropyl) Dihydropteridine Triphosphate Phosphohydrolase (Alkaline Optimum) (rxn03167_c), EC 3.1.3.1
   7,8-Dihydroneopterin 3'-triphosphate + 3 H2O => Dihydroneopterin + 3 Phosphate + 2 H+  (cytosol)
   Genes: bll:BLJ_0122 or llm:llmg_1854 or bln:Blon_0140

13. Dihydroneopterin Aldolase (rxn30368_c), EC 4.1.2.25
   Dihydroneopterin <=> Glycolaldehyde + 6-hydroxymethyl dihydropterin  (cytosol)
   Genes: bln:Blon_0552

14. 2-amino-4-hydroxy-6-hydroxymethyldihydropteridine diphosphokinase (rxn30396_c), EC 2.7.6.3
   6-hydroxymethyl dihydropterin + ATP <=> 2-Amino-4-hydroxy-6-hydroxymethyl-7-8-dihydropteridinediphosphate + AMP + 2 H+  (cytosol)
   Genes: bln:Blon_0552